One subsystem of Model Exported from COBRA Toolbox (emilpaulitz/PCM), a genome-scale metabolic model of Arabidopsis thaliana: 6 reactions and 6 genes.

1. galactosylglycerol galactohydrolase, EC 3.2.1.22
   H2O, water + 3-beta-D-Galactosyl-sn-glycerol => Glycerol + D-Galactose  (chloroplast)
   Note: Evidence and GPR from Uniprot or BRENDA

2. D-galactose 1-epimerase;, EC 5.1.3.3
   D-Galactose <=> alpha-D-Galactose  (chloroplast)
   Genes: unknown gene
   Note: Unclear enzyme, but required to connect metabolism

3. ATP:alpha-D-galactose 1-phosphotransferase, EC 2.7.1.6
   Adenosine 5-triphosphate + H+, proton + alpha-D-Galactose <=> Adenosine 5-diphosphate + alpha-D-Galactose 1-phosphate  (chloroplast)
   Genes: Potri.008G102800 or Potri.010G148100
   Note: Evidence and GPR from Uniprot or BRENDA

4. UDP-glucose:alpha-D-galactose-1-phosphate uridylyltransferase, EC 2.7.7.12
   UDP-Glucose + alpha-D-Galactose 1-phosphate <=> UDP-alpha-D-galactose + 2 H+, proton + Glucose 1-phosphate  (chloroplast)
   Note: Evidence and GPR from Uniprot or BRENDA

5. UTP:alpha-D-galactose-1-phosphate uridylyltransferase, EC 2.7.7.10, 2.7.7.64
   Uridine triphosphate + alpha-D-Galactose 1-phosphate <=> Diphosphate, Pyrophosphate + UDP-alpha-D-galactose + H+, proton  (chloroplast)
   Genes: Potri.002G077400 or Potri.005G183200 or Potri.019G034400 or Potri.006G233200
   Note: Evidence and GPR from Uniprot or BRENDA

6. sucrose glucohydrolase, EC 3.2.1.10, 3.2.1.20, 3.2.1.26, 3.2.1.48
   H2O, water + Sucrose => Glucose + D-Fructose  (chloroplast)
   Note: Evidence and GPR from Uniprot or BRENDA

Subsystem: Galactose metabolism